Pathway: Metabolic pathways - Kaistia sp. 32K (part 4 of 7)
KEGG pathway kai01100
Organism: Kaistia sp. 32K (Prokaryotes > Bacteria > Alphaproteobacteria > Kaistia)
Genes are placed on KEGG's reference pathway by orthology. The organism may not use every step.

## Ubiquinone biosynthesis, prokaryotes, chorismate (+ polyprenyl-PP) => ubiquinol (module M00117, partly present)
7) 2-Methoxy-6-all-trans-polyprenyl-1,4-benzoquinol <=> 5-Methoxy-2-methyl-3-(all-trans-polyprenyl)benzene-1,4-diol. S-Adenosyl-L-methionine + 2-Methoxy-6-all-trans-polyprenyl-1,4-benzoquinol <=> S-Adenosyl-L-homocysteine + 5-Methoxy-2-methyl-3-(all-trans-polyprenyl)benzene-1,4-diol (R09737, EC 2.1.1.201). Catalysed by demethylmenaquinone methyltransferase / 2-methoxy-6-polyprenyl-1,4-benzoquinol methylase: ubiE (K32_46500).
8) 5-Methoxy-2-methyl-3-(all-trans-polyprenyl)benzene-1,4-diol <=> 3-Demethylubiquinol. Reaction R12067. No gene is listed for this step.
9) 3-Demethylubiquinol <=> Ubiquinol. S-Adenosyl-L-methionine + 3-Demethylubiquinol <=> S-Adenosyl-L-homocysteine + Ubiquinol (R12657, EC 2.1.1.64). Catalysed by 2-polyprenyl-6-hydroxyphenyl methylase / 3-demethylubiquinone-9 3-methyltransferase: ubiG.

## Pyridoxal phosphate biosynthesis, erythrose-4P => pyridoxal-P (module M00124, partly present)
1) D-Erythrose 4-phosphate <=> 4-Phospho-D-erythronate. Reaction R01825. No gene is listed for this step.
2) 4-Phospho-D-erythronate <=> 2-Oxo-3-hydroxy-4-phosphobutanoate. Reaction R04210. No gene is listed for this step.
3) 2-Oxo-3-hydroxy-4-phosphobutanoate <=> O-Phospho-4-hydroxy-L-threonine. O-Phospho-4-hydroxy-L-threonine + 2-Oxoglutarate <=> 2-Oxo-3-hydroxy-4-phosphobutanoate + L-Glutamate (R05085, EC 2.6.1.52). Catalysed by phosphoserine aminotransferase: K32_35430.
4) O-Phospho-4-hydroxy-L-threonine <=> 2-Amino-3-oxo-4-phosphonooxybutyrate. O-Phospho-4-hydroxy-L-threonine + NAD+ <=> 2-Amino-3-oxo-4-phosphonooxybutyrate + NADH + H+ (R05681, EC 1.1.1.262). Catalysed by 4-hydroxythreonine-4-phosphate dehydrogenase: pdxA (K32_15510).
5) 2-Amino-3-oxo-4-phosphonooxybutyrate <=> 3-Amino-2-oxopropyl phosphate. 2-Amino-3-oxo-4-phosphonooxybutyrate <=> 3-Amino-2-oxopropyl phosphate + CO2 (R07406, EC 1.1.1.262). Catalysed by 4-hydroxythreonine-4-phosphate dehydrogenase: pdxA.
6) 3-Amino-2-oxopropyl phosphate <=> Pyridoxine phosphate. 3-Amino-2-oxopropyl phosphate + 1-Deoxy-D-xylulose 5-phosphate <=> Pyridoxine phosphate + Orthophosphate + 2 H2O (R05838, EC 2.6.99.2). Catalysed by pyridoxine 5-phosphate synthase: pdxJ (K32_17650).
7) Pyridoxine phosphate <=> Pyridoxal phosphate. Pyridoxine phosphate + Oxygen <=> Hydrogen peroxide + Pyridoxal phosphate (R00278, EC 1.4.3.5). Catalysed by pyridoxamine 5'-phosphate oxidase: pdxH (K32_11790).

## Purine degradation, xanthine => urea (module M00546, partly present)
1) Xanthine <=> Urate. Reaction R02103 (xdhA1, K32_21800), as in step 7 of module M00958.
2) Urate <=> 5-Hydroxyisourate. Urate + NADH + H+ + Oxygen <=> 5-Hydroxyisourate + NAD+ + H2O (R09514, EC 1.14.13.113). Catalysed by FAD-dependent urate hydroxylase: K32_47000.
3) 5-Hydroxyisourate <=> 5-Hydroxy-2-oxo-4-ureido-2,5-dihydro-1H-imidazole-5-carboxylate. 5-Hydroxyisourate + H2O <=> 5-Hydroxy-2-oxo-4-ureido-2,5-dihydro-1H-imidazole-5-carboxylate (R06601, EC 3.5.2.17). Catalysed by 5-hydroxyisourate hydrolase: K32_21820.
4) 5-Hydroxy-2-oxo-4-ureido-2,5-dihydro-1H-imidazole-5-carboxylate <=> (S)-Allantoin. 5-Hydroxy-2-oxo-4-ureido-2,5-dihydro-1H-imidazole-5-carboxylate <=> (S)-Allantoin + CO2 (R06604, EC 4.1.1.97). Catalysed by 2-oxo-4-hydroxy-4-carboxy-5-ureidoimidazoline decarboxylase: K32_21730.
5) (S)-Allantoin <=> Allantoate. (S)-Allantoin + H2O <=> Allantoate (R02425, EC 3.5.2.5). Catalysed by allantoinase: K32_47050, K32_47870; allantoinase: K32_19520.
6) Allantoate <=> Urea. Reaction R02422. No gene is listed for this step.

## Pantothenate biosynthesis, valine/L-aspartate => pantothenate (module M00119, partly present)
1) L-Valine <=> 3-Methyl-2-oxobutanoic acid. Reaction R01214 (K32_32650), as in step 5 of module M00019.
2) 3-Methyl-2-oxobutanoic acid <=> 2-Dehydropantoate. 5,10-Methylenetetrahydrofolate + 3-Methyl-2-oxobutanoic acid + H2O <=> Tetrahydrofolate + 2-Dehydropantoate (R01226, EC 2.1.2.11). Catalysed by 3-methyl-2-oxobutanoate hydroxymethyltransferase: panB3 (K32_15160).
3) 2-Dehydropantoate <=> (R)-Pantoate. Reaction R02472. No gene is listed for this step.
4) New starting compound: L-Aspartate <=> beta-Alanine. L-Aspartate <=> beta-Alanine + CO2 (R00489, EC 4.1.1.15). Catalysed by glutamate decarboxylase: gadA (K32_41670).
5) (R)-Pantoate + beta-Alanine <=> Pantothenate. ATP + (R)-Pantoate + beta-Alanine <=> AMP + Diphosphate + Pantothenate (R02473, EC 6.3.2.1). Catalysed by pantoate--beta-alanine ligase: panC2 (K32_26910).

## Assimilatory sulfate reduction, sulfate => H2S (module M00176, partly present)
1) Sulfate <=> Adenylyl sulfate. ATP + Sulfate <=> Diphosphate + Adenylyl sulfate (R00529, EC 2.7.7.4). Catalysed by bifunctional enzyme CysN/CysC: K32_02480; sulfate adenylyltransferase subunit 2: cysD_1 (K32_02470).
2) Adenylyl sulfate <=> 3'-Phosphoadenylyl sulfate. ATP + Adenylyl sulfate <=> ADP + 3'-Phosphoadenylyl sulfate (R00509, EC 2.7.1.25). Catalysed by bifunctional enzyme CysN/CysC: K32_02480.
3) 3'-Phosphoadenylyl sulfate <=> Sulfite. Thioredoxin + 3'-Phosphoadenylyl sulfate <=> Thioredoxin disulfide + Sulfite + Adenosine 3',5'-bisphosphate (R02021, EC 1.8.4.8). Catalysed by phosphoadenosine phosphosulfate reductase: cysH (K32_04360).
4) Sulfite <=> Hydrogen sulfide. Hydrogen sulfide + 3 NADP+ + 3 H2O <=> Sulfite + 3 NADPH + 3 H+ (R00858, EC 1.8.1.2). Catalysed by sulfite reductase (NADPH) hemoprotein beta-component: K32_04350.

## Galacturonate degradation, bacteria, galacturonate => pyruvate + glyceraldehyde-3P (module M00631, partly present)
1) D-Galacturonate <=> D-Tagaturonate. Reaction R01983. No gene is listed for this step.
2) D-Tagaturonate <=> D-Altronate. D-Altronate + NAD+ <=> D-Tagaturonate + NADH + H+ (R02555, EC 1.1.1.58). Catalysed by tagaturonate reductase: uxaB (K32_45920).
3) D-Altronate <=> 2-Dehydro-3-deoxy-D-gluconate. D-Altronate <=> 2-Dehydro-3-deoxy-D-gluconate + H2O (R01540, EC 4.2.1.7). Catalysed by altronate dehydratase large subunit: K32_24920.
4) 2-Dehydro-3-deoxy-D-gluconate <=> 2-Dehydro-3-deoxy-6-phospho-D-gluconate. ATP + 2-Dehydro-3-deoxy-D-gluconate <=> ADP + 2-Dehydro-3-deoxy-6-phospho-D-gluconate (R01541, EC 2.7.1.45). Catalysed by 2-dehydro-3-deoxygluconokinase: K32_33200.
5) 2-Dehydro-3-deoxy-6-phospho-D-gluconate <=> Pyruvate + D-Glyceraldehyde 3-phosphate. Reaction R05605 (eda, kdgA, eda1), as in step 4 of module M00008.

## CDP-Abe biosynthesis, Glc-1P => CDP-Abe (module M01030, partly present)
1) D-Glucose 1-phosphate <=> CDP-glucose. CTP + D-Glucose 1-phosphate <=> Diphosphate + CDP-glucose (R00956, EC 2.7.7.33). Catalysed by glucose-1-phosphate cytidylyltransferase: rfbF (K32_21020), gcd1 (K32_25450).
2) CDP-glucose <=> CDP-4-dehydro-6-deoxy-D-glucose. CDP-glucose <=> CDP-4-dehydro-6-deoxy-D-glucose + H2O (R02426, EC 4.2.1.45). Catalysed by CDP-glucose 4,6-dehydratase: rfbG (K32_25460).
3) CDP-4-dehydro-6-deoxy-D-glucose <=> CDP-4-dehydro-3,6-dideoxy-D-glucose. CDP-4-dehydro-3,6-dideoxy-D-glucose + NAD+ + H2O <=> CDP-4-dehydro-6-deoxy-D-glucose + NADH + H+ (R03391, EC 1.17.1.1). Catalysed by CDP-4-dehydro-6-deoxyglucose reductase, E1: K32_25470. Alternatively: CDP-4-dehydro-3,6-dideoxy-D-glucose + NADP+ + H2O <=> CDP-4-dehydro-6-deoxy-D-glucose + NADPH + H+ (R03392, EC 1.17.1.1). Catalysed by CDP-4-dehydro-6-deoxyglucose reductase, E1: K32_25470.
4) CDP-4-dehydro-3,6-dideoxy-D-glucose <=> CDP-abequose. Reaction R08711. No gene is listed for this step.

## GABA (gamma-Aminobutyrate) shunt (module M00027, partly present)
1) L-Glutamate <=> 4-Aminobutanoate. L-Glutamate <=> 4-Aminobutanoate + CO2 (R00261, EC 4.1.1.15). Catalysed by glutamate decarboxylase: gadA.
2) 4-Aminobutanoate <=> Succinate semialdehyde. Reaction R01648 or R10178. No gene is listed for this step.
3) Succinate semialdehyde <=> Succinate. Succinate semialdehyde + NAD+ + H2O <=> Succinate + NADH + H+ (R00713, EC 1.2.1.16). Catalysed by succinate-semialdehyde dehydrogenase / glutarate-semialdehyde dehydrogenase: K32_08420, davD (K32_18750), gabD_1 (K32_27740), K32_41260, gabD_2 (K32_47430). Alternatively: Succinate semialdehyde + NADP+ + H2O <=> Succinate + NADPH + H+ (R00714, EC 1.2.1.16, 1.2.1.79). Catalysed by succinate-semialdehyde dehydrogenase / glutarate-semialdehyde dehydrogenase: K32_08420, davD, gabD_1, K32_41260, gabD_2.

## CMP-KDO biosynthesis, ribulose-5P => CMP-KDO (module M00063, partly present)
1) D-Ribulose 5-phosphate <=> D-Arabinose 5-phosphate. D-Arabinose 5-phosphate <=> D-Ribulose 5-phosphate (R01530, EC 5.3.1.13). Catalysed by arabinose-5-phosphate isomerase: K32_36770.
2) D-Arabinose 5-phosphate <=> 3-Deoxy-D-manno-octulosonate 8-phosphate. 3-Deoxy-D-manno-octulosonate 8-phosphate + Orthophosphate <=> Phosphoenolpyruvate + D-Arabinose 5-phosphate + H2O (R03254, EC 2.5.1.55). Catalysed by 2-dehydro-3-deoxyphosphooctonate aldolase (KDO 8-P synthase): kdsA (K32_18620).
3) 3-Deoxy-D-manno-octulosonate 8-phosphate <=> 3-Deoxy-D-manno-octulosonate. Reaction R03350. No gene is listed for this step.
4) 3-Deoxy-D-manno-octulosonate <=> CMP-3-deoxy-D-manno-octulosonate. CTP + 3-Deoxy-D-manno-octulosonate <=> Diphosphate + CMP-3-deoxy-D-manno-octulosonate (R03351, EC 2.7.7.38). Catalysed by 3-deoxy-manno-octulosonate cytidylyltransferase (CMP-KDO synthetase): kdsB (K32_48040).

## C1-unit interconversion, prokaryotes (module M00140, partly present)
1) Tetrahydrofolate <=> 5,10-Methylenetetrahydrofolate. 5,10-Methylenetetrahydrofolate + Glycine + H2O <=> Tetrahydrofolate + L-Serine (R00945, EC 2.1.2.1). Catalysed by glycine hydroxymethyltransferase: glyA (K32_19680).
2) 5,10-Methylenetetrahydrofolate <=> 5,10-Methenyltetrahydrofolate. 5,10-Methylenetetrahydrofolate + NADP+ <=> 5,10-Methenyltetrahydrofolate + NADPH (R01220, EC 1.5.1.5). Catalysed by methylenetetrahydrofolate dehydrogenase (NADP+) / methenyltetrahydrofolate cyclohydrolase: folD (K32_27910).
3) 5,10-Methenyltetrahydrofolate <=> 10-Formyltetrahydrofolate. 5,10-Methenyltetrahydrofolate + H2O <=> 10-Formyltetrahydrofolate + H+ (R01655, EC 3.5.4.9). Catalysed by methylenetetrahydrofolate dehydrogenase (NADP+) / methenyltetrahydrofolate cyclohydrolase: folD.
4) 10-Formyltetrahydrofolate <=> Tetrahydrofolate. Reaction R00943. No gene is listed for this step.

## Isoleucine biosynthesis, pyruvate => 2-oxobutanoate (module M00535, partly present)
1) Pyruvate <=> (R)-2-Methylmalate. Reaction R07399. No gene is listed for this step.
2) (R)-2-Methylmalate <=> 2-Methylmaleate. (R)-2-Methylmalate <=> 2-Methylmaleate + H2O (R03896, EC 4.2.1.35). Catalysed by 3-isopropylmalate/(R)-2-methylmalate dehydratase large subunit: leuC; 3-isopropylmalate/(R)-2-methylmalate dehydratase small subunit: leuD.
3) 2-Methylmaleate <=> D-erythro-3-Methylmalate. 2-Methylmaleate + H2O <=> D-erythro-3-Methylmalate (R03898, EC 4.2.1.35). Catalysed by 3-isopropylmalate/(R)-2-methylmalate dehydratase large subunit: leuC; 3-isopropylmalate/(R)-2-methylmalate dehydratase small subunit: leuD.
4) D-erythro-3-Methylmalate <=> 2-Oxobutanoate. 2-Oxobutanoate + CO2 + NADH + H+ <=> D-erythro-3-Methylmalate + NAD+ (R00994, EC 1.1.1.85). Catalysed by 3-isopropylmalate dehydrogenase: leuB.

## Ketone body biosynthesis, acetyl-CoA => acetoacetate/3-hydroxybutyrate/acetone (module M00088, partly present)
1) Acetyl-CoA <=> Acetoacetyl-CoA. 2 Acetyl-CoA <=> CoA + Acetoacetyl-CoA (R00238, EC 2.3.1.9). Catalysed by acetyl-CoA C-acetyltransferase: phbA (K32_39710).
2) Acetoacetyl-CoA + Acetyl-CoA <=> (S)-3-Hydroxy-3-methylglutaryl-CoA. Reaction R01978. No gene is listed for this step.
3) (S)-3-Hydroxy-3-methylglutaryl-CoA <=> Acetoacetate + Acetyl-CoA. Reaction R01360. No gene is listed for this step.
4) Acetoacetate <=> (R)-3-Hydroxybutanoate. (R)-3-Hydroxybutanoate + NAD+ <=> Acetoacetate + NADH + H+ (R01361, EC 1.1.1.30). Catalysed by 3-hydroxybutyrate dehydrogenase: K32_40060.
5) From the product of step 3: Acetoacetate <=> Acetone. Acetoacetate <=> Acetone + CO2 (R01366, EC 4.1.1.4). Catalysed by acetoacetate decarboxylase: adc (K32_06370).

## Hydroxyproline degradation, trans-4-hydroxy-L-proline => 2-oxoglutarate (module M00948, partly present)
1) Hydroxyproline <=> cis-4-Hydroxy-D-proline (R03296, EC 5.1.1.8). Catalysed by 4-hydroxyproline epimerase: K32_04720.
2) cis-4-Hydroxy-D-proline <=> 1-Pyrroline-4-hydroxy-2-carboxylate. Reaction R11428. No gene is listed for this step.
3) 1-Pyrroline-4-hydroxy-2-carboxylate <=> 2,5-Dioxopentanoate. 1-Pyrroline-4-hydroxy-2-carboxylate + H2O <=> 2,5-Dioxopentanoate + Ammonia (R02280, EC 3.5.4.22). Catalysed by 1-pyrroline-4-hydroxy-2-carboxylate deaminase: K32_04710.
4) 2,5-Dioxopentanoate <=> 2-Oxoglutarate. 2,5-Dioxopentanoate + NADP+ + H2O <=> 2-Oxoglutarate + NADPH + H+ (R00264, EC 1.2.1.3). Catalysed by aldehyde dehydrogenase (NAD+): K32_25920, K32_46860, K32_49810.

## Thiamine biosynthesis, archaea, AIR (+ NAD+) => TMP/TPP (module M00896, partly present)
1) Glycine + NAD+ <=> ADP-5-ethyl-4-methylthiazole-2-carboxylate. Reaction R12026. No gene is listed for this step.
2) ADP-5-ethyl-4-methylthiazole-2-carboxylate <=> 2-(2-Carboxy-4-methylthiazol-5-yl)ethyl phosphate. Reaction R10711. No gene is listed for this step.
3) New starting compound: Aminoimidazole ribotide <=> 4-Amino-2-methyl-5-(phosphooxymethyl)pyrimidine. Reaction R03472. No gene is listed for this step.
4) 4-Amino-2-methyl-5-(phosphooxymethyl)pyrimidine <=> 4-Amino-5-hydroxymethyl-2-methylpyrimidine diphosphate. Reaction R04509 (thiD), as in step 3 of module M00899.
5) 4-Amino-5-hydroxymethyl-2-methylpyrimidine diphosphate + 2-(2-Carboxy-4-methylthiazol-5-yl)ethyl phosphate <=> Thiamin monophosphate. 4-Amino-5-hydroxymethyl-2-methylpyrimidine diphosphate + 2-(2-Carboxy-4-methylthiazol-5-yl)ethyl phosphate <=> Thiamin monophosphate + Diphosphate + CO2 (R10712, EC 2.5.1.3). Catalysed by thiamine-phosphate pyrophosphorylase: K32_10880, thiE.
6) Thiamin monophosphate <=> Thiamin diphosphate. ATP + Thiamin monophosphate <=> ADP + Thiamin diphosphate (R00617, EC 2.7.4.16). Catalysed by thiamine-monophosphate kinase: thiL (K32_19740).

## UDP-MurNAc biosynthesis, anhMurNAc => UDP-MurNAc (module M00996, partly present)
1) 1,6-Anhydro-N-acetyl-beta-muramate <=> N-Acetylmuramic acid 6-phosphate. ATP + 1,6-Anhydro-N-acetyl-beta-muramate + H2O <=> ADP + N-Acetylmuramic acid 6-phosphate (R12755, EC 2.7.1.170). Catalysed by anhydro-N-acetylmuramic acid kinase: anmK (K32_16980).
2) N-Acetylmuramic acid 6-phosphate <=> N-Acetylmuramate. Reaction R11785. No gene is listed for this step.
3) N-Acetylmuramate <=> N-Acetylmuramic acid alpha-1-phosphate. N-Acetylmuramate + ATP <=> N-Acetylmuramic acid alpha-1-phosphate + ADP (R11024, EC 2.7.1.221). Catalysed by N-acetylmuramate 1-kinase: K32_45130.
4) N-Acetylmuramic acid alpha-1-phosphate <=> UDP-N-acetylmuramate. N-Acetylmuramic acid alpha-1-phosphate + UTP <=> UDP-N-acetylmuramate + Diphosphate (R11025, EC 2.7.7.99). Catalysed by N-acetyl-alpha-D-muramate 1-phosphate uridylyltransferase: galF (K32_45140).

## C10-C20 isoprenoid biosynthesis, bacteria (module M00364, partly present)
1) Dimethylallyl diphosphate + Isopentenyl diphosphate <=> Geranyl diphosphate. Dimethylallyl diphosphate + Isopentenyl diphosphate <=> Diphosphate + Geranyl diphosphate (R01658, EC 2.5.1.1). Catalysed by farnesyl diphosphate synthase: K32_40100.
2) Geranyl diphosphate + Isopentenyl diphosphate <=> trans,trans-Farnesyl diphosphate. Geranyl diphosphate + Isopentenyl diphosphate <=> Diphosphate + trans,trans-Farnesyl diphosphate (R02003, EC 2.5.1.10). Catalysed by farnesyl diphosphate synthase: K32_40100.
3) trans,trans-Farnesyl diphosphate + Isopentenyl diphosphate <=> Geranylgeranyl diphosphate. Reaction R02061. No gene is listed for this step.

## Galactose degradation, Leloir pathway, galactose => alpha-D-glucose-1P (module M00632, partly present)
1) D-Galactose <=> alpha-D-Galactose (R10619, EC 5.1.3.3). Catalysed by aldose 1-epimerase: K32_05750, K32_06680, galM_1 (K32_07480), galM_2 (K32_47800).
2) alpha-D-Galactose <=> alpha-D-Galactose 1-phosphate. Reaction R01092. No gene is listed for this step.
3) alpha-D-Galactose 1-phosphate + UDP-glucose <=> UDP-alpha-D-galactose + D-Glucose 1-phosphate. Reaction R00955. No gene is listed for this step.
4) UDP-alpha-D-galactose <=> UDP-glucose. UDP-glucose <=> UDP-alpha-D-galactose (R00291, EC 5.1.3.2). Catalysed by UDP-glucose 4-epimerase: K32_19010, K32_36380.

## Glycogen degradation, glycogen => glucose-6P (module M00855, partly present)
1) Starch <=> D-Glucose 1-phosphate. Starch + Orthophosphate <=> Amylose + D-Glucose 1-phosphate (R02111, EC 2.4.1.1). Catalysed by glycogen phosphorylase: glgP (K32_04870).
2) D-Glucose 1-phosphate <=> D-Glucose 6-phosphate (R08639, EC 5.4.2.2). Catalysed by phosphoglucomutase: celB_1; phosphomannomutase / phosphoglucomutase: K32_47810.

## Ectoine degradation, ectoine => aspartate (module M00919, partly present)
1) Ectoine <=> N(alpha)-Acetyl-L-2,4-diaminobutyrate. Reaction R09800. No gene is listed for this step.
2) N(alpha)-Acetyl-L-2,4-diaminobutyrate <=> L-2,4-Diaminobutanoate. N(alpha)-Acetyl-L-2,4-diaminobutyrate + H2O <=> L-2,4-Diaminobutanoate + Acetate (R09801, EC 3.5.1.125). Catalysed by N2-acetyl-L-2,4-diaminobutanoate deacetylase: K32_40600.
3) L-2,4-Diaminobutanoate <=> L-Aspartate 4-semialdehyde. L-Glutamate + L-Aspartate 4-semialdehyde <=> 2-Oxoglutarate + L-2,4-Diaminobutanoate (R06977, EC 2.6.1.76). Catalysed by L-2,4-diaminobutyrate transaminase: K32_06310.
4) L-Aspartate 4-semialdehyde <=> L-Aspartate. Reaction R09805. No gene is listed for this step.

## GDP-DDmanHep biosynthesis, sedoheptulose-7P => GDP-DDmanHep (module M01028, partly present)
1) Sedoheptulose 7-phosphate <=> D-glycero-alpha-D-manno-Heptose 7-phosphate (R09769, EC 5.3.1.28). Catalysed by D-sedoheptulose 7-phosphate isomerase: gmhA.
2) D-glycero-alpha-D-manno-Heptose 7-phosphate <=> D-glycero-alpha-D-manno-Heptose 1,7-bisphosphate. Reaction R09770. No gene is listed for this step.
3) D-glycero-alpha-D-manno-Heptose 1,7-bisphosphate <=> D-glycero-alpha-D-manno-Heptose 1-phosphate. D-glycero-alpha-D-manno-Heptose 1,7-bisphosphate + H2O <=> D-glycero-alpha-D-manno-Heptose 1-phosphate + Orthophosphate (R09771, EC 3.1.3.83). Catalysed by D-glycero-D-manno-heptose 1,7-bisphosphate phosphatase: K32_20090.
4) D-glycero-alpha-D-manno-Heptose 1-phosphate <=> GDP-D-glycero-alpha-D-manno-heptose. Reaction R09772. No gene is listed for this step.

## Further reactions
- trans-Hexadec-2-enoyl-CoA <=> (S)-3-Hydroxyhexadecanoyl-CoA. (S)-3-Hydroxyhexadecanoyl-CoA <=> trans-Hexadec-2-enoyl-CoA + H2O (R04738, EC 4.2.1.17). Catalysed by enoyl-CoA hydratase: fadB (K32_46520).
- trans-Tetradec-2-enoyl-CoA <=> (S)-3-Hydroxytetradecanoyl-CoA. (S)-3-Hydroxytetradecanoyl-CoA <=> trans-Tetradec-2-enoyl-CoA + H2O (R04740, EC 4.2.1.17). Catalysed by enoyl-CoA hydratase: fadB.
- 2-trans-Dodecenoyl-CoA <=> (S)-3-Hydroxydodecanoyl-CoA. (S)-3-Hydroxydodecanoyl-CoA <=> 2-trans-Dodecenoyl-CoA + H2O (R04170, EC 4.2.1.17). Catalysed by enoyl-CoA hydratase: fadB.
- trans-Dec-2-enoyl-CoA <=> (S)-Hydroxydecanoyl-CoA. (S)-Hydroxydecanoyl-CoA <=> trans-Dec-2-enoyl-CoA + H2O (R04744, EC 4.2.1.17). Catalysed by enoyl-CoA hydratase: fadB.
- trans-Oct-2-enoyl-CoA <=> (S)-3-Hydroxyoctanoyl-CoA. (S)-3-Hydroxyoctanoyl-CoA <=> trans-Oct-2-enoyl-CoA + H2O (R04746, EC 4.2.1.17). Catalysed by enoyl-CoA hydratase: fadB.
- trans-Hex-2-enoyl-CoA <=> (S)-Hydroxyhexanoyl-CoA. (S)-Hydroxyhexanoyl-CoA <=> trans-Hex-2-enoyl-CoA + H2O (R04749, EC 4.2.1.17). Catalysed by enoyl-CoA hydratase: fadB.
- 3-Oxohexanoyl-CoA <=> Butanoyl-CoA + Acetyl-CoA. Acetyl-CoA + Butanoyl-CoA <=> CoA + 3-Oxohexanoyl-CoA (R01177, EC 2.3.1.9). Catalysed by acetyl-CoA C-acetyltransferase: phbA.
- Crotonoyl-CoA <=> (S)-3-Hydroxybutanoyl-CoA. (S)-3-Hydroxybutanoyl-CoA <=> Crotonoyl-CoA + H2O (R03026, EC 4.2.1.17). Catalysed by enoyl-CoA hydratase: fadB.
- 3-Hydroxypropionyl-CoA <=> Propenoyl-CoA. 3-Hydroxypropionyl-CoA <=> Propenoyl-CoA + H2O (R03045, EC 4.2.1.17). Catalysed by enoyl-CoA hydratase: fadB.
- Propenoyl-CoA <=> Propanoyl-CoA. Propanoyl-CoA + NADP+ <=> Propenoyl-CoA + NADPH + H+ (R00919, EC 1.3.1.-). Catalysed by acrylyl-CoA reductase (NADPH): K32_12490.
- Catechol <=> 2-Hydroxymuconate semialdehyde. Catechol + Oxygen <=> 2-Hydroxymuconate semialdehyde (R00816, EC 1.13.11.2). Catalysed by catechol 2,3-dioxygenase: K32_32610.
- 2-Hydroxymuconate <=> gamma-Oxalocrotonate (R03966, EC 5.3.2.6). Catalysed by 4-oxalocrotonate tautomerase: K32_10320, K32_21130.
- 4-Methylcatechol <=> 2-Hydroxy-5-methyl-cis,cis-muconic semialdehyde. 4-Methylcatechol + Oxygen <=> 2-Hydroxy-5-methyl-cis,cis-muconic semialdehyde (R05295, EC 1.13.11.2). Catalysed by catechol 2,3-dioxygenase: K32_32610.
- 2-Hydroxy-5-methyl-cis,cis-muconate <=> 2-Oxo-5-methyl-cis-muconate (R05389, EC 5.3.2.6). Catalysed by 4-oxalocrotonate tautomerase: K32_10320, K32_21130.
- Pyruvate <=> Oxaloacetate. ATP + Pyruvate + HCO3- <=> ADP + Orthophosphate + Oxaloacetate (R00344, EC 6.4.1.1). Catalysed by pyruvate carboxylase: K32_40020.
- Acetoacetyl-CoA <=> (R)-3-Hydroxybutanoyl-CoA. (R)-3-Hydroxybutanoyl-CoA + NADP+ <=> Acetoacetyl-CoA + NADPH + H+ (R01977, EC 1.1.1.36). Catalysed by acetoacetyl-CoA reductase: K32_39700.
- (2S)-Ethylmalonyl-CoA <=> (2R)-Ethylmalonyl-CoA (R09979, EC 5.1.99.1). Catalysed by methylmalonyl-CoA/ethylmalonyl-CoA epimerase: K32_23190.
- 2-Oxoglutarate <=> L-Glutamate. L-Glutamate + NADP+ + H2O <=> 2-Oxoglutarate + Ammonia + NADPH + H+ (R00248, EC 1.4.1.13, 1.4.1.4). Catalysed by glutamate dehydrogenase (NADP+): K32_22540; glutamate synthase (NADPH) large chain: K32_36340; glutamate synthase (NADPH) small chain: K32_36350.
- 5-Methylthio-D-ribose <=> S-Methyl-5-thio-D-ribose 1-phosphate. ATP + 5-Methylthio-D-ribose <=> ADP + S-Methyl-5-thio-D-ribose 1-phosphate (R04143, EC 2.7.1.100). Catalysed by 5-methylthioribose kinase: mtnK_1 (K32_05400), mtnK_2 (K32_41210).
- 5'-Methylthioadenosine <=> S-Methyl-5-thio-D-ribose 1-phosphate. 5'-Methylthioadenosine + Orthophosphate <=> Adenine + S-Methyl-5-thio-D-ribose 1-phosphate (R01402, EC 2.4.2.28). Catalysed by 5'-methylthioadenosine phosphorylase: mtnP (K32_32810); purine-nucleoside/S-methyl-5'-thioadenosine phosphorylase / adenosine deaminase: K32_32700.
- S-Methyl-5-thio-D-ribose 1-phosphate <=> S-Methyl-5-thio-D-ribulose 1-phosphate (R04420, EC 5.3.1.23). Catalysed by methylthioribose-1-phosphate isomerase: mtnA (K32_46160).
- S-Methyl-5-thio-D-ribulose 1-phosphate <=> 2,3-Diketo-5-methylthiopentyl-1-phosphate. S-Methyl-5-thio-D-ribulose 1-phosphate <=> 2,3-Diketo-5-methylthiopentyl-1-phosphate + H2O (R07392, EC 4.2.1.109). Catalysed by methylthioribulose-1-phosphate dehydratase: mtnB_1 (K32_05370), mtnB_2 (K32_34660).
- 2,3-Diketo-5-methylthiopentyl-1-phosphate <=> 1,2-Dihydroxy-5-(methylthio)pent-1-en-3-one. 2,3-Diketo-5-methylthiopentyl-1-phosphate + H2O <=> 1,2-Dihydroxy-5-(methylthio)pent-1-en-3-one + Orthophosphate (R07395, EC 3.1.3.77). Catalysed by enolase-phosphatase E1: mtnC_1 (K32_34650), mtnC_2 (K32_41220), mtnC_3 (K32_46150).
- 1,2-Dihydroxy-5-(methylthio)pent-1-en-3-one <=> 4-Methylthio-2-oxobutanoic acid. 1,2-Dihydroxy-5-(methylthio)pent-1-en-3-one + Oxygen <=> 4-Methylthio-2-oxobutanoic acid + Formate (R07364, EC 1.13.11.54). Catalysed by 1,2-dihydroxy-3-keto-5-methylthiopentene dioxygenase: mtnD_1 (K32_05360), mtnD_2 (K32_34690).
- Geranylgeranyl diphosphate <=> Prephytoene diphosphate. 2 Geranylgeranyl diphosphate <=> Diphosphate + Prephytoene diphosphate (R02065, EC 2.5.1.32). Catalysed by 15-cis-phytoene synthase: K32_18000.
- Prephytoene diphosphate <=> 15-cis-Phytoene. Prephytoene diphosphate <=> Diphosphate + 15-cis-Phytoene (R04218, EC 2.5.1.32). Catalysed by 15-cis-phytoene synthase: K32_18000.
- Phosphoenolpyruvate <=> Pyruvate. ATP + Pyruvate <=> ADP + Phosphoenolpyruvate (R00200, EC 2.7.1.40). Catalysed by pyruvate kinase: pykA (K32_36010).
- (5S,6S)-6-Amino-5-hydroxycyclohexa-1,3-diene-1-carboxylate <=> (1R,6S)-6-Amino-5-oxocyclohex-2-ene-1-carboxylate (R09707, EC 5.3.3.17). Catalysed by trans-2,3-dihydro-3-hydroxyanthranilate isomerase: K32_29860.
- 5-Oxopentanoate <=> Glutarate. 5-Oxopentanoate + NAD+ + H2O <=> Glutarate + NADH + H+ (R02401, EC 1.2.1.20). Catalysed by succinate-semialdehyde dehydrogenase / glutarate-semialdehyde dehydrogenase: K32_08420, davD, gabD_1, K32_41260, gabD_2.
- Glutarate <=> Glutaryl-CoA. Glutarate + Succinyl-CoA <=> Glutaryl-CoA + Succinate (R13035, EC 2.8.3.-). Catalysed by glutaryl-CoA transferase: K32_06740.
- Glutaryl-CoA <=> Crotonoyl-CoA. Glutaryl-CoA + Electron-transferring flavoprotein <=> Crotonoyl-CoA + Reduced electron-transferring flavoprotein + CO2 (R02488, EC 1.3.8.6). Catalysed by glutaryl-CoA dehydrogenase: gcdH (K32_06750).
- L-Lysine <=> D-Lysine (R00460, EC 5.1.1.10). Catalysed by amino-acid racemase: K32_30960.
- D-Lysine <=> 6-Amino-2-oxohexanoate (R13034). Catalysed by D-lysine oxidase: K32_29110.
- Delta1-Piperideine-2-carboxylate <=> L-Pipecolate. L-Pipecolate + NADP+ <=> Delta1-Piperideine-2-carboxylate + NADPH + H+ (R02203, EC 1.5.1.21). Catalysed by delta1-piperideine-2-carboxylate reductase: K32_32390.
- L-Pipecolate <=> (S)-2,3,4,5-Tetrahydropyridine-2-carboxylate. (S)-2,3,4,5-Tetrahydropyridine-2-carboxylate <=> L-Pipecolate (R08414). Catalysed by L-pipecolate oxidase: ordL (K32_16470).
- L-2-Aminoadipate 6-semialdehyde <=> L-2-Aminoadipate (R13037). Catalysed by L-aminoadipate-semialdehyde dehydrogenase: K32_16460.
- Hydrogenobyrinate a,c diamide <=> Cob(II)yrinate a,c diamide. Hydrogenobyrinate a,c diamide + Cobalt ion + ATP + H2O <=> Cob(II)yrinate a,c diamide + Orthophosphate + ADP + H+ (R05227, EC 6.6.1.2). Catalysed by cobaltochelatase CobN: cobN (K32_20510); cobaltochelatase CobS: K32_37460; cobaltochelatase CobT: K32_37470.
- Hydroxypyruvate <=> D-Glycerate. D-Glycerate + NAD+ <=> Hydroxypyruvate + NADH + H+ (R01388, EC 1.1.1.26, 1.1.1.81). Catalysed by glyoxylate reductase: K32_47660; glyoxylate/hydroxypyruvate reductase: K32_47970.
- D-Glycerate <=> 2-Phospho-D-glycerate. D-Glycerate + ATP <=> 2-Phospho-D-glycerate + ADP (R08572, EC 2.7.1.165). Catalysed by glycerate 2-kinase: K32_02730, K32_38390.
- 2-Phosphoglycolate <=> Glycolate. 2-Phosphoglycolate + H2O <=> Glycolate + Orthophosphate (R01334, EC 3.1.3.18). Catalysed by phosphoglycolate phosphatase: K32_18690, gph (K32_26750), K32_27050.
- Glycolate + Oxygen <=> Glyoxylate + Hydrogen peroxide (R00475, EC 1.1.3.15). Catalysed by glycolate dehydrogenase FAD-linked subunit: K32_10810; glycolate dehydrogenase FAD-binding subunit: glcE2 (K32_10820); glycolate dehydrogenase iron-sulfur subunit: glcF (K32_10840).
- Hydroxypyruvate <=> D-Glycerate. D-Glycerate + NADP+ <=> Hydroxypyruvate + NADPH + H+ (R01392, EC 1.1.1.79, 1.1.1.81). Catalysed by glyoxylate/hydroxypyruvate reductase: K32_47970.
- Uridine <=> alpha-D-Ribose 1-phosphate. Uridine + Orthophosphate <=> Uracil + alpha-D-Ribose 1-phosphate (R01876, EC 2.4.2.3). Catalysed by uridine phosphorylase: udp (K32_41280).
- Demethylmenaquinol <=> Menaquinol. Demethylmenaquinol + S-Adenosyl-L-methionine <=> Menaquinol + S-Adenosyl-L-homocysteine (R09736, EC 2.1.1.163). Catalysed by demethylmenaquinone methyltransferase / 2-methoxy-6-polyprenyl-1,4-benzoquinol methylase: ubiE.
- Xylitol <=> D-Xylulose. Xylitol + NAD+ <=> D-Xylulose + NADH + H+ (R01896, EC 1.1.1.14, 1.1.1.9). Catalysed by L-iditol 2-dehydrogenase: K32_25690; D-xylulose reductase: K32_04730.
- D-Xylulose <=> D-Xylulose 5-phosphate. ATP + D-Xylulose <=> ADP + D-Xylulose 5-phosphate (R01639, EC 2.7.1.17). Catalysed by xylulokinase: dalK (K32_13350), K32_31270, K32_41460, K32_46100.
- trans-Cinnamate <=> cis-3-(3-Carboxyethenyl)-3,5-cyclohexadiene-1,2-diol. trans-Cinnamate + Oxygen + NADH + H+ <=> cis-3-(3-Carboxyethenyl)-3,5-cyclohexadiene-1,2-diol + NAD+ (R06783, EC 1.14.12.19). Catalysed by 3-phenylpropionate/trans-cinnamate dioxygenase ferredoxin reductase component: K32_31030, K32_31550; 3-phenylpropionate/trans-cinnamate dioxygenase ferredoxin component: K32_31540.
- trans-3-Hydroxycinnamate <=> trans-2,3-Dihydroxycinnamate. trans-3-Hydroxycinnamate + Oxygen + NADH + H+ <=> trans-2,3-Dihydroxycinnamate + H2O + NAD+ (R06787, EC 1.14.13.127). Catalysed by 3-(3-hydroxy-phenyl)propionate hydroxylase: mhpA (K32_08350).
- 2-Hydroxy-6-ketononatrienedioate <=> 2-Hydroxy-2,4-pentadienoate. 2-Hydroxy-6-ketononatrienedioate + H2O <=> 2-Hydroxy-2,4-pentadienoate + Fumarate (R06789, EC 3.7.1.14). Catalysed by 2-hydroxy-6-oxonona-2,4-dienedioate hydrolase: bioH (K32_16080).
- (GlcNAc)4 (Man)3 (Asn)1 <=> (GlcNAc)5 (Man)3 (Asn)1. UDP-N-acetyl-D-glucosamine + G00015 <=> UDP + G00019 (R05986, EC 2.4.1.144). Catalysed by beta-1,4-mannosyl-glycoprotein beta-1,4-N-acetylglucosaminyltransferase: K32_44750.
- 5-Carboxy-2-pentenoyl-CoA <=> (3S)-3-Hydroxyadipyl-CoA. 5-Carboxy-2-pentenoyl-CoA + H2O <=> (3S)-3-Hydroxyadipyl-CoA (R06942, EC 4.2.1.17). Catalysed by enoyl-CoA hydratase: fadB.
- (3S)-3-Hydroxyadipyl-CoA <=> 3-Oxoadipyl-CoA. (3S)-3-Hydroxyadipyl-CoA + NAD+ <=> 3-Oxoadipyl-CoA + NADH + H+ (R06941, EC 1.1.1.157). Catalysed by 3-hydroxybutyryl-CoA dehydrogenase: K32_39460.
- 3,4-Dihydroxy-L-phenylalanine <=> 4,5-seco-Dopa. 3,4-Dihydroxy-L-phenylalanine + Oxygen <=> 4,5-seco-Dopa (R08836, EC 1.13.11.-). Catalysed by 4,5-DOPA dioxygenase extradiol: K32_26620.
- Coproporphyrin III <=> Fe-coproporphyrin III. Fe-coproporphyrin III + 2 H+ <=> Coproporphyrin III + Fe2+ (R11329, EC 4.99.1.9). Catalysed by protoporphyrin/coproporphyrin ferrochelatase: hemH.
- (Z)-But-2-ene-1,2,3-tricarboxylate <=> (2S,3R)-3-Hydroxybutane-1,2,3-tricarboxylate. (2S,3R)-3-Hydroxybutane-1,2,3-tricarboxylate <=> (Z)-But-2-ene-1,2,3-tricarboxylate + H2O (R04425, EC 4.2.1.99). Catalysed by aconitate hydratase A / 2-methylisocitrate dehydratase: K32_42920.
- L-Leucine <=> 4-Methyl-2-oxopentanoate. L-Leucine + 2-Oxoglutarate <=> 4-Methyl-2-oxopentanoate + L-Glutamate (R01090, EC 2.6.1.42). Catalysed by branched-chain amino acid aminotransferase: K32_32650.
- 4-Methyl-2-oxopentanoate + Thiamin diphosphate <=> 3-Methyl-1-hydroxybutyl-ThPP + CO2 (R07601, EC 1.2.4.4). Catalysed by 2-oxoisovalerate dehydrogenase E1 component: bkdA (K32_05730).
- 3-Methyl-1-hydroxybutyl-ThPP + Enzyme N6-(lipoyl)lysine <=> [Dihydrolipoyllysine-residue (2-methylpropanoyl)transferase] S-(3-methylbutanoyl)dihydrolipoyllysine + Thiamin diphosphate (R07602, EC 1.2.4.4). Catalysed by 2-oxoisovalerate dehydrogenase E1 component: bkdA.
- L-Galactose <=> L-Galactono-1,4-lactone. L-Galactose + NAD+ <=> L-Galactono-1,4-lactone + NADH + H+ (R07675, EC 1.1.1.122). Catalysed by D-threo-aldose 1-dehydrogenase: K32_00510, fdh (K32_07490), K32_08090, K32_31730, K32_38400, K32_45330.
- Oxaloacetate <=> L-Aspartate. L-Aspartate + 2-Oxoglutarate <=> Oxaloacetate + L-Glutamate (R00355, EC 2.6.1.1). Catalysed by aspartate aminotransferase: aatA (K32_31940), K32_38870.
- Glycine <=> 5-Aminolevulinate. Succinyl-CoA + Glycine <=> 5-Aminolevulinate + CoA + CO2 (R00830, EC 2.3.1.37). Catalysed by 5-aminolevulinate synthase: K32_02660.
- N-Acetyl-L-citrulline <=> L-Citrulline. N-Acetyl-L-citrulline + H2O <=> Acetate + L-Citrulline (R09107, EC 3.5.1.16). Catalysed by acetylornithine deacetylase: K32_16360, K32_36150.
- Anthraniloyl-CoA <=> 2-Methylquinolin-4-ol. Anthraniloyl-CoA + 2 Malonyl-CoA <=> 2-Methylquinolin-4-ol + 3 CO2 + 3 CoA (R12049, EC 2.3.1.-). Catalysed by acyl carrier protein: acpP_1 (K32_15430), acpP_3 (K32_48670).
- Indoleglycerol phosphate <=> Indole. Indoleglycerol phosphate <=> Indole + D-Glyceraldehyde 3-phosphate (R02340, EC 4.2.1.20). Catalysed by tryptophan synthase alpha chain: trpA; tryptophan synthase beta chain: trpB.
- 7-Cyano-7-carbaguanine <=> 7-Aminomethyl-7-carbaguanine. 7-Aminomethyl-7-carbaguanine + 2 NADP+ <=> 7-Cyano-7-carbaguanine + 2 NADPH + 2 H+ (R07605, EC 1.7.1.13). Catalysed by 7-cyano-7-deazaguanine reductase: queF (K32_18640).
- Acetate <=> Acetyl-CoA. ATP + Acetate + CoA <=> AMP + Diphosphate + Acetyl-CoA (R00235, EC 6.2.1.1). Catalysed by acetyl-CoA synthetase: acsA (K32_43030).
- L-Gulonate <=> L-Gulono-1,4-lactone. L-Gulono-1,4-lactone + H2O <=> L-Gulonate (R02933, EC 3.1.1.17). Catalysed by gluconolactonase: K32_12690.
- 5,10-Methylenetetrahydrofolate <=> 5-Methyltetrahydrofolate. 5-Methyltetrahydrofolate + NAD+ <=> 5,10-Methylenetetrahydrofolate + NADH + H+ (R07168, EC 1.5.1.54). Catalysed by methylenetetrahydrofolate reductase (NADH): metF (K32_30850).
- Thiamin monophosphate <=> Thiamine. Thiamin monophosphate + H2O <=> Thiamine + Orthophosphate (R02135, EC 3.1.3.1, 3.1.3.100). Catalysed by alkaline phosphatase: K32_15350; ribosome biogenesis GTPase / thiamine phosphate phosphatase: rsgA (K32_19180).
- 2-trans,6-trans-Farnesal <=> Farnesoic acid. 2-trans,6-trans-Farnesal + NAD+ + H2O <=> Farnesoic acid + NADH + H+ (R08146, EC 1.2.1.3). Catalysed by aldehyde dehydrogenase (NAD+): K32_25920, K32_46860, K32_49810.
- L-Histidine <=> Urocanate. L-Histidine <=> Urocanate + Ammonia (R01168, EC 4.3.1.3). Catalysed by histidine ammonia-lyase: K32_47920.
- Urocanate <=> 4-Imidazolone-5-propanoate. 4-Imidazolone-5-propanoate <=> Urocanate + H2O (R02914, EC 4.2.1.49). Catalysed by urocanate hydratase: hutU (K32_47840).
- (S)-Malate <=> Glyoxylate. (S)-Malate + CoA <=> Acetyl-CoA + H2O + Glyoxylate (R00472, EC 2.3.3.9). Catalysed by malate synthase: K32_10890.
- Maleamate <=> Maleic acid. Maleic acid + Ammonia <=> Maleamate + H2O (R03540, EC 3.5.1.107). Catalysed by maleamate amidohydrolase: K32_41300.
- L-Threonine <=> 2-Oxobutanoate. L-Threonine <=> 2-Oxobutanoate + Ammonia (R00996, EC 4.3.1.19). Catalysed by threonine dehydratase: ilvA (K32_17400), K32_19590, K32_40610.
- L-Cystathionine <=> L-Cysteine. L-Cystathionine + H2O <=> L-Cysteine + Ammonia + 2-Oxobutanoate (R01001, EC 4.4.1.1). Catalysed by cystathionine gamma-lyase: K32_37670.
- Ammonia <=> L-Glutamine. ATP + L-Glutamate + Ammonia <=> ADP + Orthophosphate + L-Glutamine (R00253, EC 6.3.1.2). Catalysed by glutamine synthetase: K32_04520, K32_06280, glnA (K32_23460), K32_33170.
